Metabolic pathways - Streptomyces cavourensis (part 3 of 9)
KEGG pathway scav01100
Organism: Streptomyces cavourensis (Prokaryotes > Bacteria > Actinomycetota > Streptomyces)
Derived from the reference map by orthology, which does not show that the pathway is active here.

Ornithine biosynthesis, glutamate => ornithine (module M00028, complete in this genome)
5. N-Acetylornithine <=> L-Ornithine. N-Acetylornithine + L-Glutamate <=> L-Ornithine + N-Acetyl-L-glutamate (R02282, EC 2.3.1.35). Catalysed by glutamate N-acetyltransferase / amino-acid N-acetyltransferase: CVT27_04455.

Guanine ribonucleotide biosynthesis, IMP => GDP,GTP (module M00050, complete in this genome)
1. IMP <=> Xanthosine 5'-phosphate. IMP + NAD+ + H2O <=> Xanthosine 5'-phosphate + NADH + H+ (R01130, EC 1.1.1.205). Catalysed by IMP dehydrogenase: CVT27_21125, CVT27_21130.
2. Xanthosine 5'-phosphate <=> GMP. ATP + Xanthosine 5'-phosphate + Ammonia <=> AMP + Diphosphate + GMP (R01230, EC 6.3.5.2). Catalysed by GMP synthase (glutamine-hydrolysing): guaA (CVT27_21185). Alternatively: ATP + Xanthosine 5'-phosphate + L-Glutamine + H2O <=> AMP + Diphosphate + GMP + L-Glutamate (R01231, EC 6.3.5.2). Catalysed by GMP synthase (glutamine-hydrolysing): guaA.
3. GMP <=> GDP. ATP + GMP <=> ADP + GDP (R00332, EC 2.7.4.8). Catalysed by guanylate kinase: CVT27_03940, CVT27_14485.
4. GDP <=> GTP. ATP + GDP <=> ADP + GTP (R00330, EC 2.7.4.6). Catalysed by nucleoside-diphosphate kinase: CVT27_09620.

Pyrimidine ribonucleotide biosynthesis, UMP => UDP/UTP,CDP/CTP (module M00052, complete in this genome)
1. UMP <=> UDP. ATP + UMP <=> ADP + UDP (R00158, EC 2.7.4.22). Catalysed by uridylate kinase: CVT27_25540.
2. UDP <=> UTP. ATP + UDP <=> ADP + UTP (R00156, EC 2.7.4.6). Catalysed by nucleoside-diphosphate kinase: CVT27_09620.
3. UTP <=> CTP. ATP + UTP + Ammonia <=> ADP + Orthophosphate + CTP (R00571, EC 6.3.4.2). Catalysed by CTP synthase: CVT27_05530. Alternatively: ATP + UTP + L-Glutamine + H2O <=> ADP + Orthophosphate + CTP + L-Glutamate (R00573, EC 6.3.4.2). Catalysed by CTP synthase: CVT27_05530.
4. CTP <=> CDP. ATP + CDP <=> ADP + CTP (R00570, EC 2.7.4.6). Catalysed by nucleoside-diphosphate kinase: CVT27_09620.

Ectoine biosynthesis, aspartate => ectoine (module M00033, complete in this genome)
1. L-Aspartate <=> 4-Phospho-L-aspartate. Reaction R00480 (CVT27_14670), as in step 1 of module M00016.
2. 4-Phospho-L-aspartate <=> L-Aspartate 4-semialdehyde. Reaction R02291 (CVT27_09820, CVT27_14665), as in step 2 of module M00016.
3. L-Aspartate 4-semialdehyde <=> L-2,4-Diaminobutanoate. L-Glutamate + L-Aspartate 4-semialdehyde <=> 2-Oxoglutarate + L-2,4-Diaminobutanoate (R06977, EC 2.6.1.76). Catalysed by diaminobutyrate-2-oxoglutarate transaminase: ectB (CVT27_06025), CVT27_26245, CVT27_31180.
4. L-2,4-Diaminobutanoate <=> N(gamma)-Acetyldiaminobutyrate. L-2,4-Diaminobutanoate + Acetyl-CoA <=> N(gamma)-Acetyldiaminobutyrate + CoA (R06978, EC 2.3.1.178). Catalysed by L-2,4-diaminobutyric acid acetyltransferase: ectA (CVT27_06020).
5. N(gamma)-Acetyldiaminobutyrate <=> Ectoine. N(gamma)-Acetyldiaminobutyrate <=> H2O + Ectoine (R06979, EC 4.2.1.108). Catalysed by L-ectoine synthase: ectC (CVT27_06030), CVT27_14805.

NAD biosynthesis, aspartate => quinolinate => NAD (module M00115, complete in this genome)
1. L-Aspartate <=> Iminoaspartate. L-Aspartate + Oxygen <=> Iminoaspartate + Hydrogen peroxide (R00481, EC 1.4.3.16). Catalysed by L-aspartate oxidase: CVT27_13890.
2. Iminoaspartate <=> Quinolinate. Quinolinate + 2 H2O + Orthophosphate <=> Iminoaspartate + Glycerone phosphate (R04292, EC 2.5.1.72). Catalysed by quinolinate synthase: CVT27_07480.
3. Quinolinate <=> Nicotinate D-ribonucleotide. Nicotinate D-ribonucleotide + Diphosphate + CO2 <=> Quinolinate + 5-Phospho-alpha-D-ribose 1-diphosphate (R03348, EC 2.4.2.19). Catalysed by nicotinate-nucleotide pyrophosphorylase (carboxylating): CVT27_13885.
4. Nicotinate D-ribonucleotide <=> Deamino-NAD+. ATP + Nicotinate D-ribonucleotide <=> Diphosphate + Deamino-NAD+ (R03005, EC 2.7.7.1, 2.7.7.18). Catalysed by nicotinate-nucleotide adenylyltransferase: CVT27_09460; HTH-type transcriptional regulator, transcriptional repressor of NAD biosynthesis genes: CVT27_05480.
5. Deamino-NAD+ <=> NAD+. ATP + Deamino-NAD+ + L-Glutamine + H2O <=> AMP + Diphosphate + NAD+ + L-Glutamate (R00257, EC 6.3.5.1). Catalysed by NAD+ synthase (glutamine-hydrolysing): CVT27_07940.

Coenzyme A biosynthesis, pantothenate => CoA (module M00120, complete in this genome)
1. Pantothenate <=> D-4'-Phosphopantothenate. ATP + Pantothenate <=> ADP + D-4'-Phosphopantothenate (R03018, EC 2.7.1.33). Catalysed by type I pantothenate kinase: CVT27_20930; type III pantothenate kinase: CVT27_13880.
2. D-4'-Phosphopantothenate <=> (R)-4'-Phosphopantothenoyl-L-cysteine. CTP + D-4'-Phosphopantothenate + L-Cysteine <=> CMP + Diphosphate + (R)-4'-Phosphopantothenoyl-L-cysteine (R04231, EC 6.3.2.5). Catalysed by phosphopantothenoylcysteine decarboxylase / phosphopantothenate---cysteine ligase: coaBC (CVT27_03930).
3. (R)-4'-Phosphopantothenoyl-L-cysteine <=> Pantetheine 4'-phosphate. (R)-4'-Phosphopantothenoyl-L-cysteine <=> Pantetheine 4'-phosphate + CO2 (R03269, EC 4.1.1.36). Catalysed by phosphopantothenoylcysteine decarboxylase / phosphopantothenate---cysteine ligase: coaBC.
4. Pantetheine 4'-phosphate <=> Dephospho-CoA. ATP + Pantetheine 4'-phosphate <=> Diphosphate + Dephospho-CoA (R03035, EC 2.7.7.3). Catalysed by pantetheine-phosphate adenylyltransferase: CVT27_25330.
5. Dephospho-CoA <=> CoA. ATP + Dephospho-CoA <=> ADP + CoA (R00130, EC 2.7.1.24). Catalysed by dephospho-CoA kinase: CVT27_06505.

Biotin biosynthesis, pimeloyl-ACP/CoA => biotin (module M00123, complete in this genome)
1. Pimeloyl-[acyl-carrier protein] <=> 8-Amino-7-oxononanoate. Pimeloyl-[acyl-carrier protein] + L-Alanine <=> 8-Amino-7-oxononanoate + Acyl-carrier protein + CO2 (R10124, EC 2.3.1.47). Catalysed by 8-amino-7-oxononanoate synthase: CVT27_03040.
2. New starting compound: Pimeloyl-CoA <=> 8-Amino-7-oxononanoate. Pimeloyl-CoA + L-Alanine <=> 8-Amino-7-oxononanoate + CoA + CO2 (R03210, EC 2.3.1.47). Catalysed by 8-amino-7-oxononanoate synthase: CVT27_03040.
3. 8-Amino-7-oxononanoate <=> 7,8-Diaminononanoate. S-Adenosyl-L-methionine + 8-Amino-7-oxononanoate <=> S-Adenosyl-4-methylthio-2-oxobutanoate + 7,8-Diaminononanoate (R03231, EC 2.6.1.62). Catalysed by adenosylmethionine---8-amino-7-oxononanoate aminotransferase: CVT27_03050.
4. 7,8-Diaminononanoate <=> Dethiobiotin. ATP + 7,8-Diaminononanoate + CO2 <=> ADP + Orthophosphate + Dethiobiotin (R03182, EC 6.3.3.3). Catalysed by dethiobiotin synthetase: CVT27_03055.
5. Dethiobiotin <=> Biotin. Dethiobiotin + Sulfur donor + 2 S-Adenosyl-L-methionine + 2 e- + 2 H+ <=> Biotin + 2 L-Methionine + 2 5'-Deoxyadenosine (R01078, EC 2.8.1.6). Catalysed by biotin synthase: CVT27_03045.

Assimilatory sulfate reduction, sulfate => H2S (module M00176, complete in this genome)
1. Sulfate <=> Adenylyl sulfate. ATP + Sulfate <=> Diphosphate + Adenylyl sulfate (R00529, EC 2.7.7.4). Catalysed by sulfate adenylyltransferase subunit 1: CVT27_27775, CVT27_28460; sulfate adenylyltransferase subunit 2: CVT27_27780, CVT27_28455.
2. Adenylyl sulfate <=> 3'-Phosphoadenylyl sulfate. ATP + Adenylyl sulfate <=> ADP + 3'-Phosphoadenylyl sulfate (R00509, EC 2.7.1.25). Catalysed by adenylylsulfate kinase: cysC (CVT27_27785), cysC (CVT27_28450).
3. 3'-Phosphoadenylyl sulfate <=> Sulfite. Thioredoxin + 3'-Phosphoadenylyl sulfate <=> Thioredoxin disulfide + Sulfite + Adenosine 3',5'-bisphosphate (R02021, EC 1.8.4.8). Catalysed by phosphoadenosine phosphosulfate reductase: CVT27_27790.
4. Sulfite <=> Hydrogen sulfide. Hydrogen sulfide + 3 NADP+ + 3 H2O <=> Sulfite + 3 NADPH + 3 H+ (R00858, EC 1.8.1.2). Catalysed by sulfite reductase (NADPH) flavoprotein alpha-component: CVT27_31425. Alternatively: Hydrogen sulfide + 6 Oxidized ferredoxin + 3 H2O <=> Sulfite + 6 Reduced ferredoxin + 6 H+ (R00859, EC 1.8.7.1). Catalysed by sulfite reductase (ferredoxin): CVT27_27800.

GABA (gamma-Aminobutyrate) shunt (module M00027, complete in this genome)
1. L-Glutamate <=> 4-Aminobutanoate. L-Glutamate <=> 4-Aminobutanoate + CO2 (R00261, EC 4.1.1.15). Catalysed by glutamate decarboxylase: CVT27_14060.
2. 4-Aminobutanoate <=> Succinate semialdehyde. 4-Aminobutanoate + 2-Oxoglutarate <=> Succinate semialdehyde + L-Glutamate (R01648, EC 2.6.1.19). Catalysed by 4-aminobutyrate aminotransferase: CVT27_28670; 4-aminobutyrate aminotransferase / (S)-3-amino-2-methylpropionate transaminase / 5-aminovalerate transaminase: gabT (CVT27_25685).
3. Succinate semialdehyde <=> Succinate. Succinate semialdehyde + NAD+ + H2O <=> Succinate + NADH + H+ (R00713, EC 1.2.1.16). Catalysed by succinate-semialdehyde dehydrogenase / glutarate-semialdehyde dehydrogenase: CVT27_00665, gabD2 (CVT27_01120), gabD2 (CVT27_21165). Alternatively: Succinate semialdehyde + NADP+ + H2O <=> Succinate + NADPH + H+ (R00714, EC 1.2.1.16, 1.2.1.79). Catalysed by succinate-semialdehyde dehydrogenase / glutarate-semialdehyde dehydrogenase: CVT27_00665, gabD2.

Adenine ribonucleotide biosynthesis, IMP => ADP,ATP (module M00049, complete in this genome)
1. IMP <=> N6-(1,2-Dicarboxyethyl)-AMP. GTP + IMP + L-Aspartate <=> GDP + Orthophosphate + N6-(1,2-Dicarboxyethyl)-AMP (R01135, EC 6.3.4.4). Catalysed by adenylosuccinate synthase: CVT27_14885.
2. N6-(1,2-Dicarboxyethyl)-AMP <=> AMP. N6-(1,2-Dicarboxyethyl)-AMP <=> Fumarate + AMP (R01083, EC 4.3.2.2). Catalysed by adenylosuccinate lyase: CVT27_03085.
3. AMP <=> ADP. ATP + AMP <=> 2 ADP (R00127, EC 2.7.4.3). Catalysed by adenylate kinase: CVT27_20845.
4. ADP <=> ATP. ATP + NDP <=> ADP + Nucleoside triphosphate (R00331, EC 2.7.4.6). Catalysed by nucleoside-diphosphate kinase: CVT27_09620.

UDP-Glc biosynthesis, Glc => UDP-Glc (module M00549, complete in this genome)
1. alpha-D-Glucose <=> alpha-D-Glucose 6-phosphate. Reaction R01786 (CVT27_02100, CVT27_07325, CVT27_18705, CVT27_28525), as in step 1 of module M00001. Alternatively: Reaction R02189 (CVT27_22410), as in step 1 of module M00001.
2. alpha-D-Glucose 6-phosphate <=> D-Glucose 1-phosphate. D-Glucose 1-phosphate <=> alpha-D-Glucose 6-phosphate (R00959, EC 5.4.2.2). Catalysed by phosphoglucomutase: CVT27_00835.
3. D-Glucose 1-phosphate <=> UDP-glucose. UTP + D-Glucose 1-phosphate <=> Diphosphate + UDP-glucose (R00289, EC 2.7.7.9). Catalysed by UTP--glucose-1-phosphate uridylyltransferase: galU (CVT27_12750), galU (CVT27_13520).

Betaine biosynthesis, choline => betaine (module M00555, complete in this genome)
1. Choline <=> Betaine aldehyde. Choline + Oxygen <=> Betaine aldehyde + Hydrogen peroxide (R01022, EC 1.1.3.17). Catalysed by choline oxidase: CVT27_27195.
2. Betaine aldehyde <=> Betaine. Betaine aldehyde + NAD+ + H2O <=> Betaine + NADH + 2 H+ (R02565, EC 1.2.1.8). Catalysed by betaine-aldehyde dehydrogenase: CVT27_25600, CVT27_25640, CVT27_27205, CVT27_29465. Alternatively: Betaine aldehyde + NADP+ + H2O <=> Betaine + NADPH + 2 H+ (R02566, EC 1.2.1.8). Catalysed by betaine-aldehyde dehydrogenase: CVT27_25600, CVT27_25640, CVT27_27205, CVT27_29465. Alternatively: Betaine aldehyde + Oxygen + H2O <=> Betaine + Hydrogen peroxide (R08211, EC 1.1.3.17). Catalysed by choline oxidase: CVT27_27195.

Glycine cleavage system (module M00621, complete in this genome)
1. Glycine + Lipoylprotein <=> [Protein]-S8-aminomethyldihydrolipoyllysine + CO2 (R03425, EC 1.4.4.2). Catalysed by glycine cleavage system P protein (glycine dehydrogenase): CVT27_03495.
2. [Protein]-S8-aminomethyldihydrolipoyllysine + Tetrahydrofolate <=> Dihydrolipoylprotein + 5,10-Methylenetetrahydrofolate + Ammonia (R04125, EC 2.1.2.10). Catalysed by glycine cleavage system T protein (aminomethyltransferase): gcvT (CVT27_24685).
3. Dihydrolipoylprotein <=> Lipoylprotein. Dihydrolipoylprotein + NAD+ <=> Lipoylprotein + NADH + H+ (R03815, EC 1.8.1.4). Catalysed by dihydrolipoyl dehydrogenase: lpdA.
4. From the substrate of step 2: Glycine + Tetrahydrofolate <=> Ammonia + 5,10-Methylenetetrahydrofolate. Glycine + Tetrahydrofolate + NAD+ <=> 5,10-Methylenetetrahydrofolate + Ammonia + CO2 + NADH + H+ (R01221, EC 1.4.1.27). Catalysed by glycine cleavage system P protein (glycine dehydrogenase): CVT27_03495; dihydrolipoyl dehydrogenase: lpdA; glycine cleavage system T protein (aminomethyltransferase): gcvT; glycine cleavage system H protein: gcvH (CVT27_24680).

Galactose degradation, Leloir pathway, galactose => alpha-D-glucose-1P (module M00632, complete in this genome)
1. D-Galactose <=> alpha-D-Galactose (R10619, EC 5.1.3.3). Catalysed by aldose 1-epimerase: CVT27_01755, CVT27_14965.
2. alpha-D-Galactose <=> alpha-D-Galactose 1-phosphate. ATP + alpha-D-Galactose <=> ADP + alpha-D-Galactose 1-phosphate (R01092, EC 2.7.1.6). Catalysed by galactokinase: galK (CVT27_12370).
3. alpha-D-Galactose 1-phosphate + UDP-glucose <=> UDP-alpha-D-galactose + D-Glucose 1-phosphate. UDP-glucose + alpha-D-Galactose 1-phosphate <=> D-Glucose 1-phosphate + UDP-alpha-D-galactose (R00955, EC 2.7.7.12). Catalysed by UDPglucose--hexose-1-phosphate uridylyltransferase: galT (CVT27_12380).
4. UDP-alpha-D-galactose <=> UDP-glucose. UDP-glucose <=> UDP-alpha-D-galactose (R00291, EC 5.1.3.2). Catalysed by UDP-glucose 4-epimerase: galE (CVT27_12375), CVT27_12920, CVT27_13655, CVT27_14535, galE (CVT27_29975).

Leucine biosynthesis, 2-oxoisovalerate => 2-oxoisocaproate (module M00432, complete in this genome)
1. 3-Methyl-2-oxobutanoic acid + Acetyl-CoA <=> alpha-Isopropylmalate. alpha-Isopropylmalate + CoA <=> Acetyl-CoA + 3-Methyl-2-oxobutanoic acid + H2O (R01213, EC 2.3.3.13). Catalysed by 2-isopropylmalate synthase: leuA (CVT27_09250), CVT27_24980.
2. alpha-Isopropylmalate => (2R,3S)-3-Isopropylmalate. alpha-Isopropylmalate <=> 2-Isopropylmaleate + H2O (R03968, EC 4.2.1.33). Catalysed by 3-isopropylmalate/(R)-2-methylmalate dehydratase large subunit: leuC (CVT27_25250); 3-isopropylmalate/(R)-2-methylmalate dehydratase small subunit: leuD (CVT27_25255). Then: (2R,3S)-3-Isopropylmalate <=> 2-Isopropylmaleate + H2O (R04001, EC 4.2.1.33). Catalysed by 3-isopropylmalate/(R)-2-methylmalate dehydratase large subunit: leuC; 3-isopropylmalate/(R)-2-methylmalate dehydratase small subunit: leuD.
3. (2R,3S)-3-Isopropylmalate <=> 4-Methyl-2-oxopentanoate. (2R,3S)-3-Isopropylmalate + NAD+ <=> (2S)-2-Isopropyl-3-oxosuccinate + NADH + H+ (R04426, EC 1.1.1.85). Catalysed by 3-isopropylmalate dehydrogenase: CVT27_24950. Then: 4-Methyl-2-oxopentanoate + CO2 <=> (2S)-2-Isopropyl-3-oxosuccinate (R01652). Non-enzymatic.

Lipoic acid biosynthesis, plants and bacteria, octanoyl-ACP => dihydrolipoyl-E2/H (module M00881, complete in this genome)
1. Octanoyl-[acp] <=> [Lipoyl-carrier protein E2]-N6-octanoyl-L-lysine. Octanoyl-[acp] + Lipoyl-carrier protein E2 <=> [Lipoyl-carrier protein E2]-N6-octanoyl-L-lysine + Acyl-carrier protein (R12427, EC 2.3.1.181). Catalysed by lipoyl(octanoyl) transferase: CVT27_07620.
2. [Lipoyl-carrier protein E2]-N6-octanoyl-L-lysine <=> Enzyme N6-(dihydrolipoyl)lysine. [Lipoyl-carrier protein E2]-N6-octanoyl-L-lysine + [Fe-S] cluster scaffold protein carrying a [4Fe-4S]2+ cluster + 2 S-Adenosyl-L-methionine + 2 Reduced [2Fe-2S] ferredoxin + 8 H+ <=> Enzyme N6-(dihydrolipoyl)lysine + [Fe-S] cluster scaffold protein + 2 Hydrogen sulfide + 4 Fe2+ + 2 L-Methionine + 2 5'-Deoxyadenosine + 2 Oxidized [2Fe-2S] ferredoxin (R12423, EC 2.8.1.8). Catalysed by lipoyl synthase: lipA (CVT27_07625).
3. From the substrate of step 1: Octanoyl-[acp] <=> [Glycine cleavage system H]-N6-octanoyl-L-lysine. Octanoyl-[acp] + Glycine cleavage system H <=> [Glycine cleavage system H]-N6-octanoyl-L-lysine + Acyl-carrier protein (R12428, EC 2.3.1.181). Catalysed by lipoyl(octanoyl) transferase: CVT27_07620.
4. [Glycine cleavage system H]-N6-octanoyl-L-lysine <=> Dihydrolipoylprotein. [Glycine cleavage system H]-N6-octanoyl-L-lysine + [Fe-S] cluster scaffold protein carrying a [4Fe-4S]2+ cluster + 2 S-Adenosyl-L-methionine + 2 Reduced [2Fe-2S] ferredoxin + 8 H+ <=> Dihydrolipoylprotein + [Fe-S] cluster scaffold protein + 2 Hydrogen sulfide + 4 Fe2+ + 2 L-Methionine + 2 5'-Deoxyadenosine + 2 Oxidized [2Fe-2S] ferredoxin (R12424, EC 2.8.1.8). Catalysed by lipoyl synthase: lipA.

Proline metabolism (module M00972, complete in this genome)
1. L-Ornithine <=> L-Glutamate 5-semialdehyde. L-Ornithine + 2-Oxoglutarate <=> L-Glutamate 5-semialdehyde + L-Glutamate (R00667, EC 2.6.1.13). Catalysed by ornithine--oxo-acid transaminase: rocD (CVT27_21380), CVT27_30050.
2. L-Glutamate 5-semialdehyde <=> (S)-1-Pyrroline-5-carboxylate. L-Glutamate 5-semialdehyde <=> (S)-1-Pyrroline-5-carboxylate + H2O (R03314). Non-enzymatic.
3. (S)-1-Pyrroline-5-carboxylate <=> L-Proline. L-Proline + NAD+ <=> (S)-1-Pyrroline-5-carboxylate + NADH + H+ (R01248, EC 1.5.1.2). Catalysed by pyrroline-5-carboxylate reductase: proC (CVT27_13710). Alternatively: L-Proline + NADP+ <=> (S)-1-Pyrroline-5-carboxylate + NADPH + H+ (R01251, EC 1.5.1.2). Catalysed by pyrroline-5-carboxylate reductase: proC.
4. L-Proline <=> (S)-1-Pyrroline-5-carboxylate. L-Proline + Quinone <=> (S)-1-Pyrroline-5-carboxylate + Hydroquinone (R01253, EC 1.5.5.2). Catalysed by proline dehydrogenase: CVT27_24915.

Guanine ribonucleotide degradation, GMP => Urate (module M00959, complete in this genome)
1. GMP <=> Guanosine. GMP + H2O <=> Guanosine + Orthophosphate (R01227, EC 3.1.3.5). Catalysed by 5'-nucleotidase: CVT27_17930; 5'-nucleotidase: CVT27_10735.
2. Guanosine <=> Guanine. Guanosine + Orthophosphate <=> Guanine + alpha-D-Ribose 1-phosphate (R02147, EC 2.4.2.1). Catalysed by purine-nucleoside phosphorylase: CVT27_21760; purine-nucleoside/S-methyl-5'-thioadenosine phosphorylase / adenosine deaminase: CVT27_07080.
3. Guanine <=> Xanthine. Guanine + H2O <=> Xanthine + Ammonia (R01676, EC 3.5.4.3). Catalysed by guanine deaminase: CVT27_14870.
4. Xanthine <=> Urate. Reaction R02103 (CVT27_00675, CVT27_30835, CVT27_00680, CVT27_30830, CVT27_00685, CVT27_30825), as in step 1 of module M00546.

Serine biosynthesis, glycerate-3P => serine (module M00020, complete in this genome)
1. 3-Phospho-D-glycerate <=> 3-Phosphonooxypyruvate. 3-Phospho-D-glycerate + NAD+ <=> 3-Phosphonooxypyruvate + NADH + H+ (R01513, EC 1.1.1.95). Catalysed by D-3-phosphoglycerate dehydrogenase / 2-oxoglutarate reductase: CVT27_24885.
2. 3-Phosphonooxypyruvate <=> O-Phospho-L-serine. O-Phospho-L-serine + 2-Oxoglutarate <=> 3-Phosphonooxypyruvate + L-Glutamate (R04173, EC 2.6.1.52). Catalysed by phosphoserine aminotransferase: CVT27_19385.
3. O-Phospho-L-serine <=> L-Serine. O-Phospho-L-serine + H2O <=> L-Serine + Orthophosphate (R00582, EC 3.1.3.3). Catalysed by phosphoserine phosphatase: serB (CVT27_05750).

C10-C20 isoprenoid biosynthesis, bacteria (module M00364, complete in this genome)
1. Dimethylallyl diphosphate + Isopentenyl diphosphate <=> Geranyl diphosphate. Dimethylallyl diphosphate + Isopentenyl diphosphate <=> Diphosphate + Geranyl diphosphate (R01658, EC 2.5.1.1). Catalysed by geranylgeranyl diphosphate synthase, type I: CVT27_23470, CVT27_24415, CVT27_30030, CVT27_31725, CVT27_32560.
2. Geranyl diphosphate + Isopentenyl diphosphate <=> trans,trans-Farnesyl diphosphate. Geranyl diphosphate + Isopentenyl diphosphate <=> Diphosphate + trans,trans-Farnesyl diphosphate (R02003, EC 2.5.1.10). Catalysed by geranylgeranyl diphosphate synthase, type I: CVT27_23470, CVT27_24415, CVT27_30030, CVT27_31725, CVT27_32560.
3. trans,trans-Farnesyl diphosphate + Isopentenyl diphosphate <=> Geranylgeranyl diphosphate. trans,trans-Farnesyl diphosphate + Isopentenyl diphosphate <=> Diphosphate + Geranylgeranyl diphosphate (R02061, EC 2.5.1.29). Catalysed by geranylgeranyl diphosphate synthase, type I: CVT27_23470, CVT27_24415, CVT27_30030, CVT27_31725, CVT27_32560.

Proline biosynthesis, glutamate => proline (module M00015, complete in this genome)
1. L-Glutamate <=> L-Glutamyl 5-phosphate. ATP + L-Glutamate <=> ADP + L-Glutamyl 5-phosphate (R00239, EC 2.7.2.11). Catalysed by glutamate 5-kinase: CVT27_09490.
2. L-Glutamyl 5-phosphate <=> L-Glutamate 5-semialdehyde. L-Glutamate 5-semialdehyde + Orthophosphate + NADP+ <=> L-Glutamyl 5-phosphate + NADPH + H+ (R03313, EC 1.2.1.41). Catalysed by glutamate-5-semialdehyde dehydrogenase: CVT27_09480.
3. L-Glutamate 5-semialdehyde <=> (S)-1-Pyrroline-5-carboxylate. L-Glutamate 5-semialdehyde <=> (S)-1-Pyrroline-5-carboxylate + H2O (R03314). Non-enzymatic.
4. (S)-1-Pyrroline-5-carboxylate <=> L-Proline. Reaction R01251 (proC), as in step 3 of module M00972.

Propanoyl-CoA metabolism, propanoyl-CoA => succinyl-CoA (module M00741, complete in this genome)
1. Propanoyl-CoA <=> (S)-Methylmalonyl-CoA. ATP + Propanoyl-CoA + HCO3- <=> ADP + Orthophosphate + (S)-Methylmalonyl-CoA (R01859, EC 6.4.1.3). Catalysed by acetyl-CoA/propionyl-CoA/long-chain acyl-CoA carboxylase, biotin carboxylase, biotin carboxyl carrier protein: CVT27_18190, CVT27_21785; propionyl-CoA/long-chain acyl-CoA carboxylase carboxyl transferase subunit: CVT27_21810; acyl-CoA carboxylase epsilon subunit: CVT27_21805.
2. (S)-Methylmalonyl-CoA <=> (R)-Methylmalonyl-CoA. (R)-Methylmalonyl-CoA <=> (S)-Methylmalonyl-CoA (R02765, EC 5.1.99.1). Catalysed by methylmalonyl-CoA/ethylmalonyl-CoA epimerase: mce (CVT27_24080).
3. (R)-Methylmalonyl-CoA <=> Succinyl-CoA (R00833, EC 5.4.99.2). Catalysed by methylmalonyl-CoA mutase: CVT27_00755, CVT27_00760.

Pyruvate oxidation, pyruvate => acetyl-CoA (module M00307, complete in this genome)
1. Pyruvate + Thiamin diphosphate => 2-(alpha-Hydroxyethyl)thiamine diphosphate. Pyruvate + Thiamin diphosphate <=> 2-(alpha-Hydroxyethyl)thiamine diphosphate + CO2 (R00014, EC 1.2.4.1, 2.2.1.6). Catalysed by pyruvate dehydrogenase E1 component: aceE (CVT27_07585), aceE (CVT27_08605); acetolactate synthase I/II/III large subunit: CVT27_10350, CVT27_24870; acetolactate synthase I/III small subunit: CVT27_24875.
2. 2-(alpha-Hydroxyethyl)thiamine diphosphate + Enzyme N6-(lipoyl)lysine <=> [Dihydrolipoyllysine-residue acetyltransferase] S-acetyldihydrolipoyllysine + Thiamin diphosphate (R03270, EC 1.2.4.1). Catalysed by pyruvate dehydrogenase E1 component: aceE.
3. [Dihydrolipoyllysine-residue acetyltransferase] S-acetyldihydrolipoyllysine => Acetyl-CoA + Enzyme N6-(dihydrolipoyl)lysine. Acetyl-CoA + Enzyme N6-(dihydrolipoyl)lysine <=> CoA + [Dihydrolipoyllysine-residue acetyltransferase] S-acetyldihydrolipoyllysine (R02569, EC 2.3.1.12). Catalysed by pyruvate dehydrogenase E2 component (dihydrolipoyllysine-residue acetyltransferase): sucB (CVT27_07575).
Alternative to steps 1-3: Pyruvate <=> Acetyl-CoA. Pyruvate + CoA + NAD+ <=> Acetyl-CoA + CO2 + NADH + H+ (R00209, EC 1.2.1.104). Catalysed by pyruvate dehydrogenase E1 component: aceE; dihydrolipoyl dehydrogenase: lpdA; pyruvate dehydrogenase E2 component (dihydrolipoyllysine-residue acetyltransferase): sucB. Alternatively: 2 Reduced ferredoxin + Acetyl-CoA + CO2 + 2 H+ <=> 2 Oxidized ferredoxin + Pyruvate + CoA (R01196, EC 1.2.7.11). Catalysed by 2-oxoglutarate/2-oxoacid ferredoxin oxidoreductase subunit alpha: CVT27_20370; 2-oxoglutarate/2-oxoacid ferredoxin oxidoreductase subunit beta: CVT27_20365.
4. Enzyme N6-(dihydrolipoyl)lysine <=> Enzyme N6-(lipoyl)lysine. Reaction R07618 (lpdA), as in step 6 of module M00009.

Phosphatidylethanolamine (PE) biosynthesis, PA => PS => PE (module M00093, complete in this genome)
1. Phosphatidate <=> CDP-diacylglycerol. CTP + Phosphatidate <=> Diphosphate + CDP-diacylglycerol (R01799, EC 2.7.7.41). Catalysed by phosphatidate cytidylyltransferase: CVT27_25550.
2. CDP-diacylglycerol <=> Phosphatidylserine. CDP-diacylglycerol + L-Serine <=> CMP + Phosphatidylserine (R01800, EC 2.7.8.8). Catalysed by CDP-diacylglycerol---serine O-phosphatidyltransferase: pssA (CVT27_29010).
3. Phosphatidylserine <=> Phosphatidylethanolamine. Phosphatidylserine <=> Phosphatidylethanolamine + CO2 (R02055, EC 4.1.1.65). Catalysed by phosphatidylserine decarboxylase: CVT27_29015.

GDP-Man biosynthesis, Fru-6P => GDP-Man (module M01000, complete in this genome)
1. D-Fructose 6-phosphate <=> D-Mannose 6-phosphate. D-Mannose 6-phosphate <=> D-Fructose 6-phosphate (R00772, EC 5.3.1.8). Catalysed by mannose-6-phosphate isomerase: manA (CVT27_11650).
2. D-Mannose 6-phosphate <=> D-Mannose 1-phosphate (R01818, EC 5.4.2.8). Catalysed by phosphomannomutase: CVT27_11670, CVT27_21755; mannose-1-phosphate guanylyltransferase / phosphomannomutase: CVT27_03545.
3. D-Mannose 1-phosphate <=> GDP-mannose. GTP + D-Mannose 1-phosphate <=> Diphosphate + GDP-mannose (R00885, EC 2.7.7.13). Catalysed by mannose-1-phosphate guanylyltransferase: CVT27_11725; mannose-1-phosphate guanylyltransferase / phosphomannomutase: CVT27_03545.

GABA biosynthesis, eukaryotes, putrescine => GABA (module M00135, complete in this genome)
1. Putrescine <=> N-Acetylputrescine. Reaction R01156. No gene is listed for this step.
2. N-Acetylputrescine <=> N4-Acetylaminobutanal. N-Acetylputrescine + H2O + Oxygen <=> N4-Acetylaminobutanal + Ammonia + Hydrogen peroxide (R04025, EC 1.4.3.4). Catalysed by monoamine oxidase: CVT27_09790.
3. N4-Acetylaminobutanal <=> 4-Acetamidobutanoate. N4-Acetylaminobutanal + NAD+ + H2O <=> 4-Acetamidobutanoate + NADH + H+ (R05050, EC 1.2.1.3). Catalysed by aldehyde dehydrogenase (NAD+): CVT27_03880, CVT27_05155, CVT27_08395, CVT27_09785, CVT27_14080, CVT27_21740.
4. 4-Acetamidobutanoate <=> 4-Aminobutanoate. Reaction R01987. No gene is listed for this step.

Cysteine biosynthesis, homocysteine + serine => cysteine (module M00338, complete in this genome)
1. L-Serine + L-Homocysteine <=> L-Cystathionine. L-Serine + L-Homocysteine <=> L-Cystathionine + H2O (R01290, EC 4.2.1.22). Catalysed by cystathionine beta-synthase: CVT27_11950.
2. L-Cystathionine <=> L-Cysteine. L-Cystathionine + H2O <=> L-Cysteine + Ammonia + 2-Oxobutanoate (R01001, EC 4.4.1.1). Catalysed by cystathionine gamma-lyase: CVT27_16530.

Phosphate acetyltransferase-acetate kinase pathway, acetyl-CoA => acetate (module M00579, complete in this genome)
1. Acetyl-CoA <=> Acetyl phosphate. Acetyl-CoA + Orthophosphate <=> CoA + Acetyl phosphate (R00230, EC 2.3.1.8). Catalysed by phosphate acetyltransferase: CVT27_24245.
2. Acetyl phosphate <=> Acetate. ATP + Acetate <=> ADP + Acetyl phosphate (R00315, EC 2.7.2.1). Catalysed by acetate kinase: CVT27_24240.

GDP-L-Fuc biosynthesis, GDP-Man => GDP-L-Fuc (module M01016, complete in this genome)
1. GDP-mannose <=> GDP-4-dehydro-6-deoxy-D-mannose. GDP-mannose <=> GDP-4-dehydro-6-deoxy-D-mannose + H2O (R00888, EC 4.2.1.47). Catalysed by GDPmannose 4,6-dehydratase: gmd (CVT27_27160).
2. GDP-4-dehydro-6-deoxy-D-mannose <=> GDP-L-fucose. GDP-L-fucose + NADP+ <=> GDP-4-dehydro-6-deoxy-D-mannose + NADPH + H+ (R05692, EC 1.1.1.271). Catalysed by GDP-L-fucose synthase: CVT27_27165.

Reductive citrate cycle (Arnon-Buchanan cycle) (module M00173, partly present)
1. Acetyl-CoA <=> Pyruvate. Reaction R01196 (CVT27_20370, CVT27_20365), as in the alternative to steps 1-3 of module M00307.
2. Pyruvate <=> Phosphoenolpyruvate. ATP + Pyruvate + Orthophosphate <=> AMP + Phosphoenolpyruvate + Diphosphate (R00206, EC 2.7.9.1). Catalysed by pyruvate, orthophosphate dikinase: CVT27_08965.
3. Phosphoenolpyruvate <=> Oxaloacetate. Orthophosphate + Oxaloacetate <=> H2O + Phosphoenolpyruvate + CO2 (R00345, EC 4.1.1.31). Catalysed by phosphoenolpyruvate carboxylase: CVT27_12330.
4. Oxaloacetate <=> (S)-Malate. Reaction R00342 (CVT27_21355), as in step 10 of module M00009.
5. (S)-Malate <=> Fumarate. Reaction R01082 (CVT27_22360, aspA), as in step 9 of module M00009.
6. Fumarate <=> Succinate. Reaction R02164 (CVT27_21455, sdhA, CVT27_21450, CVT27_31165, sdhC, CVT27_31155, CVT27_21460), as in step 8 of module M00009.
7. Succinate <=> Succinyl-CoA. Reaction R00405 (CVT27_21300, CVT27_21295), as in step 7 of module M00009.
8. Succinyl-CoA <=> 2-Oxoglutarate. Reaction R01197 (CVT27_20370, CVT27_20365), as in the alternative to steps 4-5 of module M00009.
9. 2-Oxoglutarate <=> Isocitrate. Reaction R00267 (CVT27_28700), as in step 3 of module M00009.
10. Isocitrate <=> cis-Aconitate. Reaction R01900 (acnA), as in step 2 of module M00009.
11. cis-Aconitate <=> Citrate. Reaction R01325 (acnA), as in step 2 of module M00009.
12. Citrate <=> (3S)-Citryl-CoA. Reaction R01322. No gene is listed for this step.
13. (3S)-Citryl-CoA <=> Oxaloacetate + Acetyl-CoA. Reaction R00354. No gene is listed for this step.

Cobalamin biosynthesis, aerobic, uroporphyrinogen III => precorrin 2 => cobyrinate a,c-diamide (module M00925, partly present)
1. Uroporphyrinogen III <=> Precorrin 2. Reaction R03194 (cobA, CVT27_13610), as in step 6 of module M00846.
2. Precorrin 2 <=> Precorrin 3A. S-Adenosyl-L-methionine + Precorrin 2 <=> S-Adenosyl-L-homocysteine + Precorrin 3A + H+ (R03948, EC 2.1.1.130). Catalysed by precorrin-2 C20-methyltransferase / precorrin-3B C17-methyltransferase: CVT27_17275.
3. Precorrin 3A <=> Precorrin 3B. Precorrin 3A + Oxygen + NADH + H+ <=> Precorrin 3B + NAD+ + H2O (R05217, EC 1.14.13.83). Catalysed by precorrin-3B synthase: CVT27_17285.
4. Precorrin 3B <=> Precorrin 4. S-Adenosyl-L-methionine + Precorrin 3B <=> S-Adenosyl-L-homocysteine + Precorrin 4 (R05180, EC 2.1.1.131). Catalysed by precorrin-2 C20-methyltransferase / precorrin-3B C17-methyltransferase: CVT27_17275.
5. Precorrin 4 <=> Precorrin 5. S-Adenosyl-L-methionine + Precorrin 4 <=> S-Adenosyl-L-homocysteine + Precorrin 5 (R05181, EC 2.1.1.133). Catalysed by precorrin-4/cobalt-precorrin-4 C11-methyltransferase: cobM (CVT27_17230).
6. Precorrin 5 <=> Precorrin 6X. Precorrin 6X + Acetate + S-Adenosyl-L-homocysteine <=> Precorrin 5 + S-Adenosyl-L-methionine + H2O (R05219, EC 2.1.1.152). Catalysed by precorrin-6A synthase: CVT27_28755.
7. Precorrin 6X <=> Precorrin 6Y. Precorrin 6Y + NADP+ <=> Precorrin 6X + NADPH + H+ (R05150, EC 1.3.1.54). Catalysed by precorrin-6A/cobalt-precorrin-6A reductase: CVT27_17270.
8. Precorrin 6Y <=> Precorrin 8X. 2 S-Adenosyl-L-methionine + Precorrin 6Y <=> 2 S-Adenosyl-L-homocysteine + Precorrin 8X + CO2 (R05149, EC 2.1.1.132). Catalysed by precorrin-6B C5,15-methyltransferase / cobalt-precorrin-6B C5,C15-methyltransferase: cbiE (CVT27_04345), CVT27_17225.
9. Precorrin 8X <=> Hydrogenobyrinate (R05177, EC 5.4.99.61). Catalysed by precorrin-8X/cobalt-precorrin-8 methylmutase: CVT27_17280.
10. Hydrogenobyrinate <=> Hydrogenobyrinate a,c diamide. Hydrogenobyrinate + 2 L-Glutamine + 2 ATP + 2 H2O <=> Hydrogenobyrinate a,c diamide + 2 Orthophosphate + 2 L-Glutamate + 2 ADP (R05224, EC 6.3.5.9). Catalysed by cobyrinic acid a,c-diamide synthase: CVT27_05990.
11. Hydrogenobyrinate a,c diamide <=> Cob(II)yrinate a,c diamide. Hydrogenobyrinate a,c diamide + Cobalt ion + ATP + H2O <=> Cob(II)yrinate a,c diamide + Orthophosphate + ADP + H+ (R05227, EC 6.6.1.2). Catalysed by cobaltochelatase CobN: CVT27_17290.

Cobalamin biosynthesis, anaerobic, uroporphyrinogen III => sirohydrochlorin => cobyrinate a,c-diamide (module M00924, partly present)
1. Uroporphyrinogen III <=> Precorrin 2. Reaction R03194 (cobA, CVT27_13610), as in step 6 of module M00846.
2. Precorrin 2 <=> Sirohydrochlorin. Reaction R03947 (cobA), as in step 7 of module M00846.
3. Sirohydrochlorin <=> Cobalt-sirohydrochlorin. Sirohydrochlorin + Cobalt ion <=> Cobalt-sirohydrochlorin + 2 H+ (R05807, EC 4.99.1.3). Catalysed by sirohydrochlorin cobaltochelatase: CVT27_30650.
4. Cobalt-sirohydrochlorin <=> Cobalt-factor III. Cobalt-sirohydrochlorin + S-Adenosyl-L-methionine <=> Cobalt-factor III + S-Adenosyl-L-homocysteine (R05808, EC 2.1.1.151). Catalysed by precorrin-2 C20-methyltransferase / precorrin-3B C17-methyltransferase: CVT27_17275.
5. Cobalt-factor III <=> Cobalt-precorrin 4. Reaction R11580. No gene is listed for this step.
6. Cobalt-precorrin 4 <=> Cobalt-precorrin 5A. Cobalt-precorrin 4 + S-Adenosyl-L-methionine <=> Cobalt-precorrin 5A + S-Adenosyl-L-homocysteine (R05810, EC 2.1.1.271). Catalysed by precorrin-4/cobalt-precorrin-4 C11-methyltransferase: cobM.
7. Cobalt-precorrin 5A <=> Cobalt-precorrin 5B. Reaction R07772. No gene is listed for this step.
8. Cobalt-precorrin 5B <=> Cobalt-precorrin 6. Cobalt-precorrin 5B + S-Adenosyl-L-methionine <=> Cobalt-precorrin 6 + S-Adenosyl-L-homocysteine (R07773, EC 2.1.1.195). Catalysed by cobalt-precorrin-5B (C1)-methyltransferase: CVT27_17265.
9. Cobalt-precorrin 6 <=> Cobalt-dihydro-precorrin 6. Cobalt-precorrin 6 + NADH + H+ <=> Cobalt-dihydro-precorrin 6 + NAD+ (R05812, EC 1.3.1.106). Catalysed by precorrin-6A/cobalt-precorrin-6A reductase: CVT27_17270.
